# Cardiolipin Biosynthesis CL(a-13:0/i-14:0/15:0/i-16:0) (PW396902)

Organism: Homo sapiens
Category: Metabolic

## Description
Cardiolipin (CL) is an important component of the inner mitochondrial membrane where it constitutes about 20% of the total lipid composition. It is essential for the optimal function of numerous enzymes that are involved in mitochondrial energy metabolism (Wikipedia). Cardiolipin biosynthesis occurs mainly in the mitochondria, but there also exists an alternative synthesis route for CDP-diacylglycerol that takes place in the endoplasmic reticulum. This second route may supplement this pathway. All membrane-localized enzymes are coloured dark green in the image. First, dihydroxyacetone phosphate (or glycerone phosphate) from glycolysis is used by the cytosolic enzyme glycerol-3-phosphate dehydrogenase [NAD(+)] to synthesize sn-glycerol 3-phosphate. Second, the mitochondrial outer membrane enzyme glycerol-3-phosphate acyltransferase esterifies an acyl-group to the sn-1 position of sn-glycerol 3-phosphate to form 1-acyl-sn-glycerol 3-phosphate (lysophosphatidic acid or LPA). Third, the enzyme 1-acyl-sn-glycerol-3-phosphate acyltransferase converts LPA into phosphatidic acid (PA or 1,2-diacyl-sn-glycerol 3-phosphate) by esterifying an acyl-group to the sn-2 position of the glycerol backbone. PA is then transferred to the inner mitochondrial membrane to continue cardiolipin synthesis. Fourth, magnesium-dependent phosphatidate cytidylyltransferase catalyzes the conversion of PA into CDP-diacylglycerol. Fifth, CDP-diacylglycerol--glycerol-3-phosphate 3-phosphatidyltransferase synthesizes phosphatidylglycerophosphate (PGP). Sixth, phosphatidylglycerophosphatase and protein-tyrosine phosphatase dephosphorylates PGP to form phosphatidylglycerol (PG). Last, cardiolipin synthase catalyzes the synthesis of cardiolipin by transferring a phosphatidyl group from a second CDP-diacylglycerol to PG. It requires a divalent metal cation cofactor.

## Proteins
Glycerol-3-phosphate dehydrogenase [NAD(+)], cytoplasmic (GPD1, P21695); 1-Acyl-sn-glycerol-3-phosphate acyltransferase epsilon (AGPAT5, Q9NUQ2); Phosphatidate cytidylyltransferase 2 (CDS2, O95674); CDP-diacylglycerol--glycerol-3-phosphate 3-phosphatidyltransferase, mitochondrial (PGS1, Q32NB8); Phosphatidylglycerophosphatase and protein-tyrosine phosphatase 1 (PTPMT1, Q8WUK0); Cardiolipin synthase (CRLS1, Q9UJA2); Glycerol-3-phosphate acyltransferase

## Genes in the diagram
GPAM

## Metabolites
Anteisotridecanoyl-CoA; CDP-DG(a-13:0/i-14:0); Coenzyme A; Cytidine monophosphate; Cytidine triphosphate; Dihydroxyacetone phosphate; Glycerol 3-phosphate; Hydrogen Ion; Isotetradecanoyl-CoA; LysoPA(a-13:0/0:0); NAD; NADH; PA(a-13:0/i-14:0); PG(16:0/16:0); PGP(a-13:0/i-14:0); Phosphate; Pyrophosphate; Water

## Reactions among these elements
1. Dihydroxyacetone phosphate + NADH => Glycerol 3-phosphate + NAD; catalyst: Glycerol-3-phosphate dehydrogenase [NAD(+)], cytoplasmic (GPD1)
2. Anteisotridecanoyl-CoA + Glycerol 3-phosphate => Coenzyme A + LysoPA(a-13:0/0:0); catalyst: Glycerol-3-phosphate acyltransferase (GPAM)
3. LysoPA(a-13:0/0:0) + Isotetradecanoyl-CoA => PA(a-13:0/i-14:0) + Coenzyme A; catalyst: 1-Acyl-sn-glycerol-3-phosphate acyltransferase epsilon (AGPAT5)
4. Cytidine triphosphate + PA(a-13:0/i-14:0) => Pyrophosphate + CDP-DG(a-13:0/i-14:0); catalyst: Phosphatidate cytidylyltransferase 2 (CDS2)
5. CDP-DG(a-13:0/i-14:0) + Glycerol 3-phosphate => PGP(a-13:0/i-14:0) + Cytidine monophosphate; catalyst: CDP-diacylglycerol--glycerol-3-phosphate 3-phosphatidyltransferase, mitochondrial (PGS1)

## References
PMID 16678169, PMID 21173190, PMID 22409430, PMID 16460752